One subsystem of cl2-1a_transposed_filled_constrained (YahyaFarooqi/AntiGEM), a genome-scale metabolic model of Bacillus subtilis subsp. subtilis str. 168: 9 reactions and 11 genes.
The model file names no subsystems; reactions are grouped by the subsystem or pathway that their identifiers have in BiGG, VMH, KEGG or MetaCyc, so a group may be only a fragment of its pathway.

1. Aspartate kinase, EC 2.7.2.4
   L-Aspartate + ATP => 4-Phospho-L-aspartate + ADP  (cytosol)
   Genes: dapG or lysCA or thrD

2. Aspartate-semialdehyde dehydrogenase, EC 1.2.1.11
   4-Phospho-L-aspartate + H+ + NADPH => L-Aspartate 4-semialdehyde + NADP+ + Phosphate  (cytosol)
   Genes: asd

3. Dihydrodipicolinate synthase
   L-Aspartate 4-semialdehyde + Pyruvate => 2,3-Dihydrodipicolinate + 2 H2O + H+  (cytosol)
   Genes: dapA

4. Dihydrodipicolinate reductase (NADPH), EC 1.3.1.26
   2,3-Dihydrodipicolinate + H+ + NADPH => NADP+ + 2,3,4,5-Tetrahydrodipicolinate  (cytosol)
   Genes: dapB

5. Homoserine dehydrogenase (NADPH), EC 1.1.1.3
   L-Aspartate 4-semialdehyde + H+ + NADPH => L-Homoserine + NADP+  (cytosol)
   Genes: hom

6. Homoserine kinase, EC 2.7.1.39
   ATP + L-Homoserine => ADP + H+ + O-Phospho-L-homoserine  (cytosol)
   Genes: thrB

7. Threonine synthase, EC 4.2.3.1
   H2O + O-Phospho-L-homoserine => Phosphate + L-Threonine  (cytosol)
   Genes: thrC

8. Diaminopimelate epimerase, EC 5.1.1.7
   LL-2,6-Diaminoheptanedioate => Meso-2,6-Diaminoheptanedioate  (cytosol)
   Genes: dapF

9. Diaminopimelate decarboxylase, EC 4.1.1.20
   Meso-2,6-Diaminoheptanedioate + H+ => CO2 + L-Lysine  (cytosol)
   Genes: lysA

Subsystem: Threonine and Lysine Metabolism